Path2Models BMID000000141209: Thiamine metabolism
Organism: Streptococcus gallolyticus (strain ATCC BAA-2069)
11 reactions and 10 genes.
The model assigns no subsystems; reactions are grouped by the KEGG pathway of their KEGG reaction, so a group may be only a fragment of its pathway. Arrows are two-way because the pipeline did not curate directions.

reaction | equation | compartment | EC | gene rule | PMID
ATP:thiamine-diphosphate phosphotransferase | Thiamin triphosphate + ADP <=> ATP + Thiamine diphosphate | intracellular | 2.7.4.15, 2.7.6.2 | SGGBAA2069_c19580 | -
ATP:thiamine diphosphotransferase | H(+) + AMP + Thiamine diphosphate <=> ATP + Thiamine | intracellular | 2.7.6.2 | SGGBAA2069_c19580 | -
Thiamin hydrolase | H2O + Thiamine <=> H(+) + 4-amino-5-hydroxymethyl-2-methylpyrimidine + 5-(2-hydroxyethyl)-4-methylthiazole | intracellular | 3.5.99.2 | SGGBAA2069_c11710 | -
ATP:4-amino-5-hydroxymethyl-2-methylpyrimidine 5-phosphotransferase | H(+) + ADP + 4-amino-2-methyl-5-phosphonatomethylpyrimidine(2-) <=> ATP + 4-amino-5-hydroxymethyl-2-methylpyrimidine | intracellular | 2.7.1.49 | SGGBAA2069_c11700 | -
ATP:4-methyl-5-(2-hydroxyethyl)-thiazole 2-phosphotransferase | H(+) + ADP + 4-methyl-5-(2-phosphonatooxyethyl)thiazole(2-) <=> ATP + 5-(2-hydroxyethyl)-4-methylthiazole | intracellular | 2.7.1.50 | SGGBAA2069_c11690 | -
Thiamin-triphosphate phosphohydrolase | Thiamin triphosphate + H2O <=> H(+) + Thiamine diphosphate + phosphate | intracellular | 3.6.1.28 | SGGBAA2069_c19580 | -
L-cysteine:[ThiI] sulfurtransferase | L-cysteine zwitterion + [Enzyme]-cysteine <=> L-alanine zwitterion + [Enzyme]-S-sulfanylcysteine | intracellular | 2.8.1.7 | SGGBAA2069_c03080 or SGGBAA2069_c09880 or SGGBAA2069_c13360 | -
R07461 | [Enzyme]-S-sulfanylcysteine + C15813 <=> C15814 | intracellular | - | SGGBAA2069_c13350 | -
ATP:4-amino-2-methyl-5-phosphomethylpyrimidine phosphotransferase | 2-Methyl-4-amino-5-hydroxymethylpyrimidine diphosphate + ADP <=> ATP + 4-amino-2-methyl-5-phosphonatomethylpyrimidine(2-) | intracellular | 2.7.4.7 | SGGBAA2069_c11700 | -
2-methyl-4-amino-5-hydroxymethylpyrimidine-diphosphate:4-methyl-5-(2-phosphoethyl)-thiazole 2-methyl-4-aminopyridine-5-methenyltransferase | H(+) + 2-Methyl-4-amino-5-hydroxymethylpyrimidine diphosphate + 4-methyl-5-(2-phosphonatooxyethyl)thiazole(2-) <=> diphosphate(3-) + thiamine(1+) monophosphate(2-) | intracellular | 2.5.1.3 | SGGBAA2069_c11680 | -
1-Deoxy-D-xylulose-5-phosphate pyruvate-lyase (carboxylating) | H(+) + pyruvate + D-glyceraldehyde 3-phosphate <=> CO(2) + 1-deoxy-D-xylulose 5-phosphate(2-) | intracellular | 2.2.1.7 | SGGBAA2069_c12980 | -